Pathway: Fatty acid degradation - Gordonia sp. PS3
KEGG pathway gop00071
Organism: Gordonia sp. PS3 (Prokaryotes > Bacteria > Actinomycetota > Gordonia)
Projected from a reference pathway through KEGG orthologs, so not all of it need apply to this organism.
Only part of this genome's gene assignments is listed here.
Class: Metabolism > Lipid metabolism

## beta-Oxidation (module M00087, complete in this genome)
Step 1: Palmitoyl-CoA => trans-Hexadec-2-enoyl-CoA. Palmitoyl-CoA + FAD <=> trans-Hexadec-2-enoyl-CoA + FADH2 (R01279, EC 1.3.3.6, 1.3.8.7, 1.3.8.8). Catalysed by acyl-CoA oxidase: ACE11G_09500; acyl-CoA dehydrogenase: ACE11G_00170, ACE11G_01015, ACE11G_04500, ACE11G_09885, ACE11G_14605; long-chain-acyl-CoA dehydrogenase: ACE11G_11340, ACE11G_13100.
Step 2: trans-Hexadec-2-enoyl-CoA <=> (S)-3-Hydroxyhexadecanoyl-CoA. (S)-3-Hydroxyhexadecanoyl-CoA <=> trans-Hexadec-2-enoyl-CoA + H2O (R04738, EC 4.2.1.17). Catalysed by enoyl-CoA hydratase: ACE11G_05270, ACE11G_15050; 3-hydroxyacyl-CoA dehydrogenase / enoyl-CoA hydratase / 3-hydroxybutyryl-CoA epimerase: ACE11G_01055.
Step 3: (S)-3-Hydroxyhexadecanoyl-CoA <=> 3-Oxopalmitoyl-CoA. (S)-3-Hydroxyhexadecanoyl-CoA + NAD+ <=> 3-Oxopalmitoyl-CoA + NADH + H+ (R04737, EC 1.1.1.35). Catalysed by 3-hydroxyacyl-CoA dehydrogenase / enoyl-CoA hydratase / 3-hydroxybutyryl-CoA epimerase: ACE11G_01055.
Step 4: 3-Oxopalmitoyl-CoA <=> Tetradecanoyl-CoA + Acetyl-CoA. Tetradecanoyl-CoA + Acetyl-CoA <=> CoA + 3-Oxopalmitoyl-CoA (R03991, EC 2.3.1.16). Catalysed by acetyl-CoA acyltransferase: ACE11G_02645, ACE11G_11040, ACE11G_15615.
Step 5: Tetradecanoyl-CoA => trans-Tetradec-2-enoyl-CoA. Tetradecanoyl-CoA + FAD <=> trans-Tetradec-2-enoyl-CoA + FADH2 (R03990, EC 1.3.3.6, 1.3.8.7, 1.3.8.8). Catalysed by acyl-CoA oxidase: ACE11G_09500; acyl-CoA dehydrogenase: ACE11G_00170, ACE11G_01015, ACE11G_04500, ACE11G_09885, ACE11G_14605; long-chain-acyl-CoA dehydrogenase: ACE11G_11340, ACE11G_13100.
Step 6: trans-Tetradec-2-enoyl-CoA <=> (S)-3-Hydroxytetradecanoyl-CoA. (S)-3-Hydroxytetradecanoyl-CoA <=> trans-Tetradec-2-enoyl-CoA + H2O (R04740, EC 4.2.1.17). Catalysed by enoyl-CoA hydratase: ACE11G_05270, ACE11G_15050; 3-hydroxyacyl-CoA dehydrogenase / enoyl-CoA hydratase / 3-hydroxybutyryl-CoA epimerase: ACE11G_01055.
Step 7: (S)-3-Hydroxytetradecanoyl-CoA <=> 3-Oxotetradecanoyl-CoA. (S)-3-Hydroxytetradecanoyl-CoA + NAD+ <=> 3-Oxotetradecanoyl-CoA + NADH (R04739, EC 1.1.1.35). Catalysed by 3-hydroxyacyl-CoA dehydrogenase / enoyl-CoA hydratase / 3-hydroxybutyryl-CoA epimerase: ACE11G_01055.
Step 8: 3-Oxotetradecanoyl-CoA <=> Lauroyl-CoA + Acetyl-CoA. Lauroyl-CoA + Acetyl-CoA <=> CoA + 3-Oxotetradecanoyl-CoA (R03858, EC 2.3.1.16). Catalysed by acetyl-CoA acyltransferase: ACE11G_02645, ACE11G_11040, ACE11G_15615.
Step 9: Lauroyl-CoA => 2-trans-Dodecenoyl-CoA. Lauroyl-CoA + FAD <=> 2-trans-Dodecenoyl-CoA + FADH2 (R03857, EC 1.3.3.6, 1.3.8.7, 1.3.8.8). Catalysed by acyl-CoA oxidase: ACE11G_09500; acyl-CoA dehydrogenase: ACE11G_00170, ACE11G_01015, ACE11G_04500, ACE11G_09885, ACE11G_14605; long-chain-acyl-CoA dehydrogenase: ACE11G_11340, ACE11G_13100.
Step 10: 2-trans-Dodecenoyl-CoA <=> (S)-3-Hydroxydodecanoyl-CoA. (S)-3-Hydroxydodecanoyl-CoA <=> 2-trans-Dodecenoyl-CoA + H2O (R04170, EC 4.2.1.17). Catalysed by enoyl-CoA hydratase: ACE11G_05270, ACE11G_15050; 3-hydroxyacyl-CoA dehydrogenase / enoyl-CoA hydratase / 3-hydroxybutyryl-CoA epimerase: ACE11G_01055.
Step 11: (S)-3-Hydroxydodecanoyl-CoA <=> 3-Oxododecanoyl-CoA. (S)-3-Hydroxydodecanoyl-CoA + NAD+ <=> 3-Oxododecanoyl-CoA + NADH + H+ (R04741, EC 1.1.1.35). Catalysed by 3-hydroxyacyl-CoA dehydrogenase / enoyl-CoA hydratase / 3-hydroxybutyryl-CoA epimerase: ACE11G_01055.
Step 12: 3-Oxododecanoyl-CoA <=> Decanoyl-CoA + Acetyl-CoA. Decanoyl-CoA + Acetyl-CoA <=> CoA + 3-Oxododecanoyl-CoA (R04742, EC 2.3.1.16). Catalysed by acetyl-CoA acyltransferase: ACE11G_02645, ACE11G_11040, ACE11G_15615.
Step 13: Decanoyl-CoA => trans-Dec-2-enoyl-CoA. Decanoyl-CoA + FAD <=> trans-Dec-2-enoyl-CoA + FADH2 (R04754, EC 1.3.3.6, 1.3.8.7, 1.3.8.8). Catalysed by acyl-CoA oxidase: ACE11G_09500; acyl-CoA dehydrogenase: ACE11G_00170, ACE11G_01015, ACE11G_04500, ACE11G_09885, ACE11G_14605; long-chain-acyl-CoA dehydrogenase: ACE11G_11340, ACE11G_13100.
Step 14: trans-Dec-2-enoyl-CoA <=> (S)-Hydroxydecanoyl-CoA. (S)-Hydroxydecanoyl-CoA <=> trans-Dec-2-enoyl-CoA + H2O (R04744, EC 4.2.1.17). Catalysed by enoyl-CoA hydratase: ACE11G_05270, ACE11G_15050; 3-hydroxyacyl-CoA dehydrogenase / enoyl-CoA hydratase / 3-hydroxybutyryl-CoA epimerase: ACE11G_01055.
Step 15: (S)-Hydroxydecanoyl-CoA <=> 3-Oxodecanoyl-CoA. Reaction R04743.
Step 16: 3-Oxodecanoyl-CoA <=> Octanoyl-CoA + Acetyl-CoA. Octanoyl-CoA + Acetyl-CoA <=> CoA + 3-Oxodecanoyl-CoA (R03778, EC 2.3.1.16). Catalysed by acetyl-CoA acyltransferase: ACE11G_02645, ACE11G_11040, ACE11G_15615.
Step 17: Octanoyl-CoA => trans-Oct-2-enoyl-CoA. Octanoyl-CoA + FAD <=> trans-Oct-2-enoyl-CoA + FADH2 (R03777, EC 1.3.3.6, 1.3.8.7, 1.3.8.8). Catalysed by acyl-CoA oxidase: ACE11G_09500; acyl-CoA dehydrogenase: ACE11G_00170, ACE11G_01015, ACE11G_04500, ACE11G_09885, ACE11G_14605; long-chain-acyl-CoA dehydrogenase: ACE11G_11340, ACE11G_13100.
Step 18: trans-Oct-2-enoyl-CoA <=> (S)-3-Hydroxyoctanoyl-CoA. (S)-3-Hydroxyoctanoyl-CoA <=> trans-Oct-2-enoyl-CoA + H2O (R04746, EC 4.2.1.17). Catalysed by enoyl-CoA hydratase: ACE11G_05270, ACE11G_15050; 3-hydroxyacyl-CoA dehydrogenase / enoyl-CoA hydratase / 3-hydroxybutyryl-CoA epimerase: ACE11G_01055.
Step 19: (S)-3-Hydroxyoctanoyl-CoA <=> 3-Oxooctanoyl-CoA. (S)-3-Hydroxyoctanoyl-CoA + NAD+ <=> 3-Oxooctanoyl-CoA + NADH + H+ (R04745, EC 1.1.1.35). Catalysed by 3-hydroxyacyl-CoA dehydrogenase / enoyl-CoA hydratase / 3-hydroxybutyryl-CoA epimerase: ACE11G_01055.
Step 20: 3-Oxooctanoyl-CoA <=> Hexanoyl-CoA + Acetyl-CoA. Hexanoyl-CoA + Acetyl-CoA <=> CoA + 3-Oxooctanoyl-CoA (R04747, EC 2.3.1.16). Catalysed by acetyl-CoA acyltransferase: ACE11G_02645, ACE11G_11040, ACE11G_15615.
Step 21: Hexanoyl-CoA => trans-Hex-2-enoyl-CoA. Hexanoyl-CoA + FAD <=> trans-Hex-2-enoyl-CoA + FADH2 (R04751, EC 1.3.3.6, 1.3.8.7, 1.3.8.8). Catalysed by acyl-CoA oxidase: ACE11G_09500; acyl-CoA dehydrogenase: ACE11G_00170, ACE11G_01015, ACE11G_04500, ACE11G_09885, ACE11G_14605; long-chain-acyl-CoA dehydrogenase: ACE11G_11340, ACE11G_13100.
Step 22: trans-Hex-2-enoyl-CoA <=> (S)-Hydroxyhexanoyl-CoA. (S)-Hydroxyhexanoyl-CoA <=> trans-Hex-2-enoyl-CoA + H2O (R04749, EC 4.2.1.17). Catalysed by enoyl-CoA hydratase: ACE11G_05270, ACE11G_15050; 3-hydroxyacyl-CoA dehydrogenase / enoyl-CoA hydratase / 3-hydroxybutyryl-CoA epimerase: ACE11G_01055.
Step 23: (S)-Hydroxyhexanoyl-CoA <=> 3-Oxohexanoyl-CoA. (S)-Hydroxyhexanoyl-CoA + NAD+ <=> 3-Oxohexanoyl-CoA + NADH + H+ (R04748, EC 1.1.1.35). Catalysed by 3-hydroxyacyl-CoA dehydrogenase / enoyl-CoA hydratase / 3-hydroxybutyryl-CoA epimerase: ACE11G_01055.
Step 24: 3-Oxohexanoyl-CoA <=> Butanoyl-CoA + Acetyl-CoA. Acetyl-CoA + Butanoyl-CoA <=> CoA + 3-Oxohexanoyl-CoA (R01177, EC 2.3.1.16, 2.3.1.9). Catalysed by acetyl-CoA C-acetyltransferase: ACE11G_01050, ACE11G_04955, ACE11G_11265, ACE11G_11550, ACE11G_12960, ACE11G_15590, ACE11G_16055, ACE11G_16245, ACE11G_16445; acetyl-CoA acyltransferase: ACE11G_02645, ACE11G_11040, ACE11G_15615.
Step 25: Butanoyl-CoA => Crotonoyl-CoA. Butanoyl-CoA + FAD <=> FADH2 + Crotonoyl-CoA (R01175, EC 1.3.3.6, 1.3.8.7). Catalysed by acyl-CoA oxidase: ACE11G_09500; acyl-CoA dehydrogenase: ACE11G_00170, ACE11G_01015, ACE11G_04500, ACE11G_09885, ACE11G_14605.
Step 26: Crotonoyl-CoA <=> (S)-3-Hydroxybutanoyl-CoA. (S)-3-Hydroxybutanoyl-CoA <=> Crotonoyl-CoA + H2O (R03026, EC 4.2.1.17). Catalysed by enoyl-CoA hydratase: ACE11G_05270, ACE11G_15050; 3-hydroxyacyl-CoA dehydrogenase / enoyl-CoA hydratase / 3-hydroxybutyryl-CoA epimerase: ACE11G_01055.
Step 27: (S)-3-Hydroxybutanoyl-CoA <=> Acetoacetyl-CoA. (S)-3-Hydroxybutanoyl-CoA + NAD+ <=> Acetoacetyl-CoA + NADH + H+ (R01975, EC 1.1.1.35). Catalysed by 3-hydroxyacyl-CoA dehydrogenase / enoyl-CoA hydratase / 3-hydroxybutyryl-CoA epimerase: ACE11G_01055.
Step 28: Acetoacetyl-CoA <=> Acetyl-CoA. 2 Acetyl-CoA <=> CoA + Acetoacetyl-CoA (R00238, EC 2.3.1.16, 2.3.1.9). Catalysed by acetyl-CoA C-acetyltransferase: ACE11G_01050, ACE11G_04955, ACE11G_11265, ACE11G_11550, ACE11G_12960, ACE11G_15590, ACE11G_16055, ACE11G_16245, ACE11G_16445; acetyl-CoA acyltransferase: ACE11G_02645, ACE11G_11040, ACE11G_15615.

## Further reactions
  Hexadecanoic acid <=> Palmitoyl-CoA. ATP + Hexadecanoic acid + CoA <=> AMP + Palmitoyl-CoA + Diphosphate (R01280, EC 6.2.1.3). Catalysed by long-chain-fatty-acid---CoA ligase: ACE11G_06655, ACE11G_06665, ACE11G_06900, ACE11G_09860, ACE11G_11415.
  (S)-3-Hydroxybutanoyl-CoA <=> (R)-3-Hydroxybutanoyl-CoA (R03276, EC 5.1.2.3). Catalysed by 3-hydroxyacyl-CoA dehydrogenase / enoyl-CoA hydratase / 3-hydroxybutyryl-CoA epimerase: ACE11G_01055.
  Glutaryl-CoA => Crotonoyl-CoA. Glutaryl-CoA + FAD <=> FADH2 + Crotonoyl-CoA + CO2 (R02487, EC 1.3.8.6). Catalysed by glutaryl-CoA dehydrogenase: ACE11G_16595.
  Primary alcohol <=> Aldehyde. Primary alcohol + NAD+ <=> Aldehyde + NADH + H+ (R00623, EC 1.1.1.1). Catalysed by S-(hydroxymethyl)glutathione dehydrogenase / alcohol dehydrogenase: ACE11G_06455; alcohol dehydrogenase, propanol-preferring: ACE11G_01620.
  Aldehyde <=> Fatty acid. Aldehyde + NAD+ + H2O <=> Fatty acid + NADH + H+ (R00631, EC 1.2.1.3). Catalysed by aldehyde dehydrogenase (NAD+): ACE11G_14665, ACE11G_15430.
  Fatty acid => omega-Hydroxy fatty acid. Fatty acid + Oxygen + 2 Reduced rubredoxin + 2 H+ <=> omega-Hydroxy fatty acid + 2 Oxidized rubredoxin + H2O (R01347, EC 1.14.15.3). Catalysed by alkane 1-monooxygenase: ACE11G_01075, ACE11G_03620.
  Oxidized rubredoxin => Reduced rubredoxin. 2 Reduced rubredoxin + NAD+ + H+ <=> 2 Oxidized rubredoxin + NADH (R02000, EC 1.18.1.3). Catalysed by 3-phenylpropionate/trans-cinnamate dioxygenase ferredoxin reductase component: ACE11G_00490, ACE11G_01090, ACE11G_16070.
  Reduced rubredoxin + Alkane => Primary alcohol + Oxidized rubredoxin. Alkane + 2 Reduced rubredoxin + Oxygen + 2 H+ <=> 2 Oxidized rubredoxin + Primary alcohol + H2O (R02281, EC 1.14.15.3). Catalysed by alkane 1-monooxygenase: ACE11G_01075, ACE11G_03620.

## Modules complete in this genome
  beta-Oxidation, acyl-CoA synthesis (M00086)
  beta-Oxidation (M00087)
